Methionine and cysteine metabolism in Escherichia coli KTE135
Subsystem of AGORA2 Escherichia coli KTE135, a genome-scale metabolic model of Escherichia coli KTE135, version 2.01. It holds 29 reactions and 41 genes.

1. homoserine O-succinyltransferase, EC 2.3.1.46
   L-homoserine + Succinyl-CoA → Coenzyme A + O-Succinyl-L-homoserine  (cytosol)
   Genes: 1182718.3.1441.peg

2. O-succinylhomoserine lyase reversible, EC 4.2.99.9
   L-cysteine + O-Succinyl-L-homoserine ⇌ L-cystathionine + proton + Succinate  (cytosol)
   Genes: WP_001295694.1 or A1YM_RS15170

3. cystathionine b-lyase, EC 4.4.1.8
   L-cystathionine + Water → L-homocysteine + Ammonium + Pyruvate  (cytosol)
   Genes: 1182718.3.433_18.peg

4. Cystathionine Beta-Synthase, EC 4.2.1.22
   L-homocysteine + L-serine → L-cystathionine + Water  (cytosol)
   Genes: 1182718.3.4330_5.peg or 1182718.3.4337_5.peg

5. Methionine Synthase, EC 2.1.1.13
   5-Methyltetrahydrofolate + L-homocysteine → proton + L-methionine + 5,6,7,8-Tetrahydrofolate  (cytosol)
   Genes: 1182718.3.1447.peg

6. Methionine Adenosyltransferase, EC 2.5.1.6
   ATP + Water + L-methionine → S-Adenosyl-L-methionine + hydrogenphosphate + Diphosphate  (cytosol)
   Genes: A1YM_RS20110 or A1YM_RS23380

7. Methyltransferase, EC 2.1.1.-
   5 Methyltetrahydropteroyltri L glutamate + S-Adenosyl-L-homocysteine + proton ⇌ S-Adenosyl-L-methionine + Tetrahydropteroyltri L glutamate  (cytosol)
   Genes: WP_000153979.1 or A1YM_RS15735

8. S-adenosyl-L-methionine:(S)-coclaurine-N-methyltransferase
   S-Adenosyl-L-methionine + (S)-Coclaurine ⇌ S-Adenosyl-L-homocysteine + proton + (S)-N-Methylcoclaurine  (cytosol)
   Genes: WP_001597844.1 or A1YM_RS05850 or A1YM_RS05855

9. S-adenosylhomocysteine nucleosidase reversible, EC 3.2.2.9
   S-Adenosyl-L-homocysteine + Water ⇌ Adenine + S-Ribosyl-L-homocysteine  (cytosol)
   Genes: A1YM_RS12285 and A1YM_RS12285

10. S-ribosylhomocysteine cleavage enzyme, EC 4.4.1.21
   S-Ribosyl-L-homocysteine → 4,5-dihydroxy-2,3-pentanedione + L-homocysteine  (cytosol)
   Genes: WP_001130210.1 or A1YM_RS21460

11. 5 methyltetrahydropteroyltriglutamate homocysteine S methyltransferase, EC 2.1.1.14
   5 Methyltetrahydropteroyltri L glutamate + L-homocysteine → L-methionine + Tetrahydropteroyltri L glutamate  (cytosol)
   Genes: 1182718.3.1258_18.peg

12. methionine g lyase, EC 4.4.1.11
   Water + L-methionine → 2-Oxobutanoate + Methanethiol + Ammonium  (cytosol)
   Genes: A1YM_RS03755

13. O-succinylhomoserine lyase (elimination), reversible, EC 4.2.99.9
   Water + O-Succinyl-L-homoserine ⇌ 2-Oxobutanoate + proton + Ammonium + Succinate  (cytosol)
   Genes: A1YM_RS15170 or WP_001295694.1

14. L-methionine methanethiol-lyase
   L-methionine ⇌ 2-Aminobut-2-enoate + Methanethiol  (cytosol)
   Genes: A1YM_RS03755

15. L-methionine-S-oxide reductase, reversible, EC 1.8.4.13, 1.8.4.14
   L-Methionine Sulfoxide + Reduced thioredoxin ⇌ Water + L-methionine + Oxidized thioredoxin  (cytosol)
   Genes: A1YM_RS13750

16. cysteine synthase (Thiosulfate), EC 2.5.1.47
   O-Acetyl-L-serine + Reduced thioredoxin + thiosulfate(2-) ⇌ Acetate + L-cysteine + proton + Sulfite + Oxidized thioredoxin  (cytosol)
   Genes: A1YM_RS00870

17. Cysteine Desulfhydrase, EC 4.4.1.1
   L-cysteine + Water → Hydrogen sulfide + Ammonium + Pyruvate  (cytosol)
   Genes: WP_000763931.1 or A1YM_RS19705

18. cysteine synthase, EC 2.5.1.47
   O-Acetyl-L-serine + Hydrogen sulfide → Acetate + L-cysteine + proton  (cytosol)
   Genes: 1182718.3.4330_5.peg or 1182718.3.4337_5.peg

19. Cysteine Transaminase, EC 2.6.1.1, 2.6.1.3
   2-Oxoglutarate + L-cysteine ⇌ L-glutamate + 3-mercaptopyruvate  (cytosol)
   Genes: WP_000612044.1

20. 2-keto-4-methylthiobutyrate transamination, EC 2.6.1.5, 2.6.1.57
   2-keto-4-methylthiobutyrate + L-glutamate → 2-Oxoglutarate + L-methionine  (cytosol)
   Genes: A1YM_RS10115

21. 3-Mercaptopyruvate:Cyanide Sulfurtransferase, EC 2.8.1.2
   3-mercaptopyruvate + Sulfite → Pyruvate + thiosulfate(2-)  (cytosol)
   Genes: A1YM_RS09325 or WP_000951213.1

22. 3-sulfolactate bisulfite-lyase
   3-Sulfolactate ⇌ proton + Pyruvate + Sulfite  (cytosol)
   Genes: WP_001237796.1 or A1YM_RS05075

23. 3-Mercaptolactate:NAD+ Oxidoreductase, EC 1.1.1.27
   3-Mercaptolactate + Nicotinamide adenine dinucleotide ⇌ proton + 3-mercaptopyruvate + Nicotinamide adenine dinucleotide - reduced  (cytosol)
   Genes: A1YM_RS16845

24. 3-Mercaptopyruvate Sulfurtransferase, EC 2.8.1.2
   hydrogen cyanide + 3-mercaptopyruvate → proton + Pyruvate + thiocyanate  (cytosol)
   Genes: WP_000951213.1 or A1YM_RS09325

25. O-Acetyl-L-homoserine succinate-lyase (adding cysteine), EC 2.5.1.48
   O-Acetyl-L-homoserine + L-cysteine → Acetate + L-cystathionine + proton  (cytosol)
   Genes: 1182718.3.1373.peg

26. S-adenosyl-L-methionine:S-adenosyl-L-methionine 3-amino-3-carboxypropyltransferase
   3 S-Adenosyl-L-methionine ⇌ 3 5-Methylthioadenosine + 4 proton + Nicotianamine  (cytosol)
   Genes: A1YM_RS00870

27. RE3009C
   Phosphoadenosine phosphosulfate + Reduced thioredoxin → 2 proton + adenosine 3,5-bismonophosphate(4-) + Sulfite + Oxidized thioredoxin  (cytosol)
   Genes: (unknown gene and A1YM_RS21060) or (WP_000213028.1 or WP_000526474.1)

28. Serine acetyltransferase (EC 2.3.1.30)
   Acetyl-CoA + L-serine → O-Acetyl-L-serine + Coenzyme A  (cytosol)
   Genes: 1182718.3.1038_1.peg or 1182718.3.2185_4.peg

29. L-Serine Ammonia-Lyase Ec:4.3.1.17
   L-serine → Ammonium + Pyruvate  (cytosol)
   Genes: WP_000624298.1 or WP_000622115.1 or ((A1YM_RS20885 or A1YM_RS19215 or A1YM_RS04265) and (A1YM_RS04265 or A1YM_RS20885 or A1YM_RS19215))